updated_calvin_cycle (AzizBenA/iABA974_SoF1_GEM): genome-scale metabolic model of an organism or community that the file does not name
File updated_calvin_cycle.sbml in the GitHub repository AzizBenA/iABA974_SoF1_GEM.

The model has 2364 reactions, 1600 metabolites and 960 genes. Metabolites by compartment: cytosol 1082, periplasm 273, extracellular space 245.
The model file names no subsystems; reactions are grouped by the subsystem or pathway that their identifiers have in BiGG, VMH, KEGG or MetaCyc, so a group may be only a fragment of its pathway.

Subsystems (reactions, genes):
- Exchange and demand reactions: 248, 0
- Transport, Inner Membrane: 208, 134
- Alternate Carbon Metabolism: 116, 101
- Cofactor and Prosthetic Group Biosynthesis: 113, 87
- Transport: 107, 88
- Fatty Acid Metabolism: 107, 8
- Glycerophospholipid metabolism: 93, 14
- PHAs Metabolism: 86, 4
- Transport, Outer Membrane: 83, 12
- Nucleotide Salvage Pathway: 82, 53
- Transport, Outer Membrane Porin: 61, 6
- Inorganic Ion Transport and Metabolism: 57, 61
- Membrane Lipid Metabolism: 49, 33
- Cell Envelope Biosynthesis: 47, 37
- Arginine and proline metabolism: 37, 35
- Murein Recycling: 30, 25
- Oxidative Phosphorylation: 30, 39
- Transport, ABC system: 27, 27
- Reactions with no subsystem: 24, 24
- Purine and Pyrimidine Biosynthesis: 24, 27
- Valine, leucine, and isoleucine metabolism: 23, 28
- Tyrosine, Tryptophan, and Phenylalanine Metabolism: 23, 28
- Transport, extracellular: 22, 10
- Alternate Carbon and Nitrogen source, Amines and Polyamines Metabolism: 21, 17
- Glycolysis / Gluconeogenesis: 19, 29
- Cysteine Metabolism: 17, 30
- Transport, solvent extrusion: 17, 12
- Threonine and Lysine Metabolism: 17, 19
- Nitrogen metabolism: 16, 9
- Citric Acid Cycle: 15, 18
- Murein Biosynthesis: 15, 11
- Alternate Carbon and Nitrogen source, Dipeptide Metabolism: 14, 2
- Methionine Metabolism: 14, 15
- Pentose phosphate pathway: 14, 13
- Butanoate metabolism: 13, 15
- Pyruvate metabolism: 13, 22
- Glycine and Serine Metabolism: 12, 16
- ATP-driven transport: 12, 16
- Folate Metabolism: 12, 18
- 4 hydroxyphenylacetate catabolism: 11, 6
- Lipids: 11, 8
- Histidine metabolism: 11, 9
- Lipopolysaccharide Biosynthesis / Recycling: 11, 7
- Alternate Carbon and Nitrogen source, D Amino acids Metabolism: 10, 1
- Aromatic Compounds Degradation, B Ketoadipate pathway: 10, 9
- Lysine metabolism: 10, 10
- Carbohydrates and related molecules: 9, 4
- Xenobiotic tolerance: 9, 6
- Valine, leucine and isoleucine degradation: 9, 15
- Nucleotide Metabolism: 8, 5
- Amino acids and related molecules: 8, 5
- Alternate Carbon, Levulinate Metabolism: 7, 2
- Amino Acid Metabolism: 7, 4
- Fatty Acid Degradation: 7, 7
- Glyoxylate and dicarboxylate metabolism: 7, 12
- Anaplerotic Reactions: 7, 7
- Central Metabolism: 6, 7
- Aromatic Compounds Degradation, Nicotinic acid pathway: 6, 3
- Fructose and mannose metabolism: 6, 4
- Methylglyoxal Metabolism: 6, 8
- Propanoate metabolism: 6, 7
- Alanine and Aspartate Metabolism: 6, 11
- Aromatic Compound degradation: 6, 5
- Iron uptake and metabolism: 6, 6
- Starch and sucrose metabolism: 6, 2
- Cofactor and Prosthetic Group Metabolism: 6, 8
- Glutamate metabolism: 6, 11
- Metabolite Repair: 6, 1
- Nucleotides and nucleic acids: 5, 4
- Carbohydrate Metabolism: 5, 2
- Lysine biosynthesis: 5, 3
- Nucleotides: 5, 3
- Heavy Metal Tolerance: 5, 2
- Fatty acid activation: 5, 3
- Tyrosine metabolism: 5, 4
- Lipid Metabolism: 4, 2
- Selenoamino acid metabolism: 4, 3
- Purine metabolism: 4, 3
- Redox Metabolism: 4, 6
- Sulfur metabolism: 4, 6
- Secondary transporters: 4, 1
- Glyoxylate Metabolism: 4, 5
- Alternate Carbon, Ascorbate and Aldarate Metabolism: 4, 0
- Alternate Carbon and Nitrogen source, Hydroxy proline metabolism: 3, 0
- Amino acid metabolism: Valine, Leucine and Isoleucine biosynthesis: 3, 4
- Vitamins and Cofactor Biosynthesis: 3, 2
- TCA cycle: 3, 4
- Glycine, serine and threonine metabolism: 3, 6
- Stickland Reaction: 3, 2
- Tryptophan metabolism: 3, 6
- Lysine degradation: 3, 2
- Phenylalanine, tyrosine and tryptophan biosynthesis: 3, 3
- Other Amino Acid Metabolism: 3, 3
- Phosphate and sulfur: 3, 1
- Glutathione metabolism: 3, 5
- Terpenoid backbone biosynthesis: 3, 2
- Fatty acid synthesis: 3, 3
- Phenylalanine metabolism: 3, 2
- Pantothenate and CoA biosynthesis: 2, 1
- Alanine, aspartate and glutamate metabolism: 2, 2
- Benzoate degradation: 2, 3
- aminophosphonate metabolism: 2, 1
- Glycerolipid metabolism: 2, 5
- beta-Alanine metabolism: 2, 3
- ROS Detoxification: 2, 2
- Aromatic Compounds Degradation, Phenylacetyl CoA Catabolom: 2, 2
- Fatty acid biosynthesis: 2, 0
- Pyrimidine catabolism: 2, 0
- Riboflavin metabolism: 2, 3
- NAD Metabolism: 2, 3
- Energy Metabolism: 2, 3
- Membrane bioenergetics: 2, 1
- PEP-dependent transporter: 2, 1
- Vitamin B12 and protoheme metabolism: 2, 0
- Calvin cycle/Pentose phosphate pathway: 2, 2
- Polyprenyl Metabolism: 2, 2
- Channel-type facilitator: 2, 1
- Biomass and maintenance functions: 2, 1
- Cell Wall/Membrane/Envelope Metabolism: 2, 2
- 1 2 Propanediol Catabolism: 1, 0
- Urea cycle and metabolism of amino groups: 1, 3
- Transport of unknown mechanism: 1, 0
- Cofactor and Prosthetic Group Biosynthesis, Thiamine Metabolism: 1, 0
- PHB byosynthesis: 1, 1
- Aminosugars metabolism: 1, 0
- Energy Production and Conversion: 1, 1
- Alternate Carbon, Butanediol Metabolism: 1, 2
- Vitamins & Cofactor Biosynthesis: 1, 0
- Coenzymes and prosthetic groups: 1, 1
- Purine metabolism (De novo): 1, 1
- Cofactor and Prosthetic Group Biosynthesis, Pantothenate and CoA Biosynthesis: 1, 1
- Pentose and glucuronate interconversions: 1, 1
- Alternate Carbon and Nitrogen source, Nucleotide Metabolism: 1, 0
- Cellulose Metabolism: 1, 1
- Carbon metabolism: 1, 3
- Sulfite metabolism: 1, 1
- Alternate Carbon and Nitrogen source, Ectoine Metabolism: 1, 1
- Pyrimidine metabolism: 1, 0
- Folate biosynthesis: 1, 1
- Methane metabolism: 1, 5
- Photosynthesis: 1, 1
- Glycolysis: 1, 1
- Galactose metabolism: 1, 0
- One carbon pool by folate: 1, 2
- Membrane Metabolism: 1, 0
- Amino acid metabolism: Alanine, Aspartate and Glutamate metabolism: 1, 1
- Hydrogen production: 1, 4
- Phenylacetyl-CoA pathway: 1, 2
- Cholesterol metabolism: 1, 1
- Aromatic Compounds Degradation, Toluene Pathway: 1, 0
- Inorganic polyphosphates metabolism: 1, 1
- Fatty acid elongation: 1, 4
- L-alpha-aminoadipic acid (L-AAA) biosynthesis: 1, 0
- Inositol phosphate metabolism: 1, 1
- Inositol Metabolism: 1, 1
- Nicotinate and nicotinamide metabolism: 1, 1
- Other: 1, 0
- Aromatic Acid Breakdown: 1, 2
- Gluconeogenesis: 1, 1
- Translation: 1, 1
- Vitamin B6 metabolism: 1, 1
- Pyridoxine Metabolism: 1, 1
- Raffinose Metabolism: 1, 0
- Oxidoreduction of electron transfer metabolites: 1, 1
- Thiamine metabolism: 1, 1
- Aminosugar metabolism: 1, 0
- UREA CYCLE: 1, 4

Biomass reaction Biomass reaction: 0.000223 10-Formyltetrahydrofolate [cytosol] + 0.513689 L-Alanine [cytosol] + 0.000223 S-Adenosyl-L-methionine [cytosol] + 0.295792 L-Arginine [cytosol] + 0.241055 L-Asparagine [cytosol] + 0.241055 L-Aspartate [cytosol] + 54.1248 ATP [cytosol] + 0.005205 Calcium [cytosol] + 0.005205 Chloride [cytosol] + 0.000576 Coenzyme A [cytosol] + 0.0001 Co2+ [cytosol] + 0.133508 CTP [cytosol] + 0.000709 Copper [cytosol] + 0.09158 L-Cysteine [cytosol] + 0.026166 DATP [cytosol] + 0.027017 DCTP [cytosol] + 0.027017 DGTP [cytosol] + 0.026166 DTTP [cytosol] + 0.000223 Flavin adenine dinucleotide oxidized [cytosol] + 0.006715 Fe2+ [cytosol] + 0.007808 Iron (Fe3+) [cytosol] + 0.26316 L-Glutamine [cytosol] + 0.26316 L-Glutamate [cytosol] + 0.612638 Glycine [cytosol] + 0.215096 GTP [cytosol] + 48.6015 H2O [cytosol] + 0.094738 L-Histidine [cytosol] + 0.290529 L-Isoleucine [cytosol] + 0.195193 Potassium [cytosol] + 0.019456 KDO(2)-lipid IV(A) [periplasm] + 0.450531 L-Leucine [cytosol] + 0.343161 L-Lysine [cytosol] + 0.153686 L-Methionine [cytosol] + 0.008675 Magnesium [cytosol] + 0.000223 5,10-Methylenetetrahydrofolate [cytosol] + 0.000691 Manganese [cytosol] + 0.0001 Menaquinol 8 [cytosol] + 0.013894 Two disacharide linked murein units, pentapeptide crosslinked tetrapeptide (A2pm->D-ala) (middle of chain) [periplasm] + 0.001831 Nicotinamide adenine dinucleotide [cytosol] + 0.000447 Nicotinamide adenine dinucleotide phosphate [cytosol] + 0.017868 Phosphatidylethanolamine (dihexadecanoyl, n-C16:0) [cytosol] + 0.045946 Phosphatidylethanolamine (dihexadecanoyl, n-C16:0) [periplasm] + 0.054154 Phosphatidylethanolamine (dihexadec-9enoyl, n-C16:1) [cytosol] + 0.02106 Phosphatidylethanolamine (dihexadec-9enoyl, n-C16:1) [periplasm] + 0.185265 L-Phenylalanine [cytosol] + 0.000223 Protoheme [cytosol] + 0.221055 L-Proline [cytosol] + 0.000223 Pyridoxal 5'-phosphate [cytosol] + 0.000223 Riboflavin [cytosol] + 0.215792 L-Serine [cytosol] + 0.000223 Siroheme [cytosol] + 0.004338 Sulfate [cytosol] + 0.000223 5,6,7,8-Tetrahydrofolate [cytosol] + 0.000223 Thiamine diphosphate [cytosol] + 0.253687 L-Threonine [cytosol] + 0.056843 L-Tryptophan [cytosol] + 0.137896 L-Tyrosine [cytosol] + 0.144104 UTP [cytosol] + 0.423162 L-Valine [cytosol] + 0.000341 Zinc [cytosol] => 53.95 ADP [cytosol] + 53.95 H+ [cytosol] + 53.9457 Phosphate [cytosol] + 0.773903 Diphosphate [cytosol]